Glycolysis / Gluconeogenesis - Cellulomonas sp. NTE-D12
KEGG pathway celn00010
Organism: Cellulomonas sp. NTE-D12 (Prokaryotes > Bacteria > Actinomycetota > Cellulomonas)
Derived from the reference map by orthology, which does not show that the pathway is active here.
Only part of this genome's gene assignments is listed here.
Class: Metabolism > Carbohydrate metabolism

[Glycolysis (Embden-Meyerhof pathway), glucose => pyruvate (module M00001, complete in this genome)]
(1) alpha-D-Glucose => alpha-D-Glucose 6-phosphate. Polyphosphate + alpha-D-Glucose <=> Polyphosphate + alpha-D-Glucose 6-phosphate (R02189, EC 2.7.1.63). Catalysed by polyphosphate glucokinase: CELD12_14040.
(2) alpha-D-Glucose 6-phosphate <=> D-Fructose 6-phosphate (R13199, EC 5.3.1.9). Catalysed by glucose-6-phosphate isomerase: pgi (CELD12_12110).
(3) D-Fructose 6-phosphate => D-Fructose 1,6-bisphosphate. ATP + D-Fructose 6-phosphate <=> ADP + D-Fructose 1,6-bisphosphate (R00756, EC 2.7.1.11). Catalysed by ATP-dependent phosphofructokinase / diphosphate-dependent phosphofructokinase: pfkA (CELD12_00370), pfk (CELD12_16210).
(4) D-Fructose 1,6-bisphosphate <=> Glycerone phosphate + D-Glyceraldehyde 3-phosphate (R01068, EC 4.1.2.13). Catalysed by fructose-bisphosphate aldolase, class II: CELD12_04000.
(5) Glycerone phosphate <=> D-Glyceraldehyde 3-phosphate. D-Glyceraldehyde 3-phosphate <=> Glycerone phosphate (R01015, EC 5.3.1.1). Catalysed by triosephosphate isomerase (TIM): tpiA (CELD12_16420).
(6) D-Glyceraldehyde 3-phosphate <=> 3-Phospho-D-glyceroyl phosphate. Reaction R01061 or R01063.
(7) 3-Phospho-D-glyceroyl phosphate <=> 3-Phospho-D-glycerate. ATP + 3-Phospho-D-glycerate <=> ADP + 3-Phospho-D-glyceroyl phosphate (R01512, EC 2.7.2.3). Catalysed by phosphoglycerate kinase: pgk (CELD12_16410).
(8) 3-Phospho-D-glycerate <=> 2-Phospho-D-glycerate. 2-Phospho-D-glycerate <=> 3-Phospho-D-glycerate (R01518, EC 5.4.2.11). Catalysed by 2,3-bisphosphoglycerate-dependent phosphoglycerate mutase: gpmA_1 (CELD12_29590), gpmA_2 (CELD12_33330).
(9) 2-Phospho-D-glycerate <=> Phosphoenolpyruvate. 2-Phospho-D-glycerate <=> Phosphoenolpyruvate + H2O (R00658, EC 4.2.1.11). Catalysed by enolase 1/2/3: eno1 (CELD12_08710).
(10) Phosphoenolpyruvate => Pyruvate. ATP + Pyruvate <=> ADP + Phosphoenolpyruvate (R00200, EC 2.7.1.40). Catalysed by pyruvate kinase: CELD12_15230.

[Pyruvate oxidation, pyruvate => acetyl-CoA (module M00307, complete in this genome)]
(1) Pyruvate + Thiamin diphosphate => 2-(alpha-Hydroxyethyl)thiamine diphosphate. Pyruvate + Thiamin diphosphate <=> 2-(alpha-Hydroxyethyl)thiamine diphosphate + CO2 (R00014, EC 1.2.4.1). Catalysed by pyruvate dehydrogenase E1 component: aceE (CELD12_13960).
(2) 2-(alpha-Hydroxyethyl)thiamine diphosphate + Enzyme N6-(lipoyl)lysine <=> [Dihydrolipoyllysine-residue acetyltransferase] S-acetyldihydrolipoyllysine + Thiamin diphosphate (R03270, EC 1.2.4.1). Catalysed by pyruvate dehydrogenase E1 component: aceE.
(3) [Dihydrolipoyllysine-residue acetyltransferase] S-acetyldihydrolipoyllysine <=> Acetyl-CoA + Enzyme N6-(dihydrolipoyl)lysine. Reaction R02569.
* Alternative to steps 1-3: Pyruvate => Acetyl-CoA. Pyruvate + CoA + NAD+ <=> Acetyl-CoA + CO2 + NADH + H+ (R00209, EC 1.2.1.104). Catalysed by pyruvate dehydrogenase E1 component: aceE; dihydrolipoyl dehydrogenase: pdhD (CELD12_14210). Alternatively: 2 Reduced ferredoxin + Acetyl-CoA + CO2 + 2 H+ <=> 2 Oxidized ferredoxin + Pyruvate + CoA (R01196, EC 1.2.7.1). Catalysed by pyruvate-ferredoxin/flavodoxin oxidoreductase: CELD12_02020. Alternatively: Pyruvate + CoA + Oxidized flavodoxin <=> Acetyl-CoA + CO2 + Reduced flavodoxin (R10866, EC 1.2.8.1). Catalysed by pyruvate-ferredoxin/flavodoxin oxidoreductase: CELD12_02020.
(4) Enzyme N6-(dihydrolipoyl)lysine <=> Enzyme N6-(lipoyl)lysine. Enzyme N6-(dihydrolipoyl)lysine + NAD+ <=> Enzyme N6-(lipoyl)lysine + NADH + H+ (R07618, EC 1.8.1.4). Catalysed by dihydrolipoyl dehydrogenase: pdhD.

[Gluconeogenesis, oxaloacetate => fructose-6P (module M00003, partly present)]
(1) Oxaloacetate => Phosphoenolpyruvate. GTP + Oxaloacetate <=> GDP + Phosphoenolpyruvate + CO2 (R00431, EC 4.1.1.32). Catalysed by phosphoenolpyruvate carboxykinase (GTP): pckG (CELD12_24450). Alternatively: ITP + Oxaloacetate <=> IDP + Phosphoenolpyruvate + CO2 (R00726, EC 4.1.1.32). Catalysed by phosphoenolpyruvate carboxykinase (GTP): pckG.
(2) Phosphoenolpyruvate <=> 2-Phospho-D-glycerate. Reaction R00658 (eno1), as in step 9 of module M00001.
(3) 2-Phospho-D-glycerate <=> 3-Phospho-D-glycerate. Reaction R01518 (gpmA_1, gpmA_2), as in step 8 of module M00001.
(4) 3-Phospho-D-glycerate <=> 3-Phospho-D-glyceroyl phosphate. Reaction R01512 (pgk), as in step 7 of module M00001.
(5) 3-Phospho-D-glyceroyl phosphate <=> D-Glyceraldehyde 3-phosphate. Reaction R01061 or R01063.
(6) D-Glyceraldehyde 3-phosphate <=> Glycerone phosphate. Reaction R01015 (tpiA), as in step 5 of module M00001.
(7) Glycerone phosphate + D-Glyceraldehyde 3-phosphate <=> D-Fructose 1,6-bisphosphate. Reaction R01068 (CELD12_04000), as in step 4 of module M00001.
(8) D-Fructose 1,6-bisphosphate => D-Fructose 6-phosphate. Reaction R00762.

[Further reactions]
* beta-D-Glucose => beta-D-Glucose 6-phosphate. Polyphosphate + beta-D-Glucose <=> Polyphosphate + beta-D-Glucose 6-phosphate (R02187, EC 2.7.1.63). Catalysed by polyphosphate glucokinase: CELD12_14040.
* alpha-D-Glucose 6-phosphate <=> beta-D-Glucose 6-phosphate (R02739, EC 5.3.1.9). Catalysed by glucose-6-phosphate isomerase: pgi.
* alpha-D-Glucose 6-phosphate <=> beta-D-Fructose 6-phosphate (R02740, EC 5.3.1.9). Catalysed by glucose-6-phosphate isomerase: pgi.
* D-Fructose 6-phosphate <=> D-Fructose 1,6-bisphosphate. Diphosphate + D-Fructose 6-phosphate <=> Orthophosphate + D-Fructose 1,6-bisphosphate (R00764, EC 2.7.1.90). Catalysed by diphosphate-dependent phosphofructokinase: pfp (CELD12_14540); ATP-dependent phosphofructokinase / diphosphate-dependent phosphofructokinase: pfkA, pfk.
* Pyruvate <=> Phosphoenolpyruvate. ATP + Pyruvate + Orthophosphate <=> AMP + Phosphoenolpyruvate + Diphosphate (R00206, EC 2.7.9.1). Catalysed by pyruvate, orthophosphate dikinase: CELD12_13430.
* Acetate => Acetyl-CoA. ATP + Acetate + CoA <=> AMP + Diphosphate + Acetyl-CoA (R00235, EC 6.2.1.1). Catalysed by acetyl-CoA synthetase: CELD12_07520.
* Acetaldehyde <=> Acetate. Acetaldehyde + NADP+ + H2O <=> Acetate + NADPH + H+ (R00711, EC 1.2.1.-). Catalysed by aldehyde dehydrogenase: CELD12_01150.
* (S)-Lactate <=> Pyruvate. (S)-Lactate + NAD+ <=> Pyruvate + NADH + H+ (R00703, EC 1.1.1.27). Catalysed by L-lactate dehydrogenase: ldh (CELD12_20650).
* Ethanol <=> Acetaldehyde. Ethanol + NAD+ <=> Acetaldehyde + NADH + H+ (R00754, EC 1.1.1.1). Catalysed by alcohol dehydrogenase: CELD12_24040; acetaldehyde dehydrogenase / alcohol dehydrogenase: adhE (CELD12_10020).
* D-Glucose => alpha-D-Glucose 6-phosphate. Protein N(pi)-phospho-L-histidine + D-Glucose <=> Protein histidine + alpha-D-Glucose 6-phosphate (R02738, EC 2.7.1.199). Catalysed by sugar PTS system EIIA component: CELD12_06900.
* Salicin => Salicin 6-phosphate. Protein N(pi)-phospho-L-histidine + Salicin <=> Protein histidine + Salicin 6-phosphate (R04394, EC 2.7.1.-). Catalysed by sugar PTS system EIIA component: CELD12_06900.
* Salicin 6-phosphate => beta-D-Glucose 6-phosphate. Salicin 6-phosphate + H2O <=> Salicyl alcohol + beta-D-Glucose 6-phosphate (R05134, EC 3.2.1.86). Catalysed by 6-phospho-beta-glucosidase: bglH3 (CELD12_06100).
* Arbutin => Arbutin 6-phosphate. Protein N(pi)-phospho-L-histidine + Arbutin <=> Protein histidine + Arbutin 6-phosphate (R05132, EC 2.7.1.-). Catalysed by sugar PTS system EIIA component: CELD12_06900.
* Arbutin 6-phosphate => beta-D-Glucose 6-phosphate. Arbutin 6-phosphate + H2O <=> Hydroquinone + beta-D-Glucose 6-phosphate (R05133, EC 3.2.1.86). Catalysed by 6-phospho-beta-glucosidase: bglH3.

[Modules complete in this genome]
* Glycolysis, core module involving three-carbon compounds (M00002)
* Glycolysis (Embden-Meyerhof pathway), glucose => pyruvate (M00001)
* Pyruvate oxidation, pyruvate => acetyl-CoA (M00307)
